One carbon pool by folate in Desulfosporosinus cupriresistens
Subsystem of 1633135.0 (lanl/friendlyNets), a genome-scale metabolic model of Desulfosporosinus cupriresistens. It holds 10 reactions and 8 genes.
The model file names no subsystems; reactions are grouped by the subsystem or pathway that their identifiers have in BiGG, VMH, KEGG or MetaCyc, so a group may be only a fragment of its pathway.

reaction | equation | compartment | EC | gene rule | PMID
rxn00910_c0: 5-methyltetrahydrofolate:NADP+ oxidoreductase | 5-Methyltetrahydrofolate + NADP ⇌ 5-10-Methylenetetrahydrofolate + NADPH + H+ | cytosol | 1.5.1.20 | WP_068964481.1 | -
rxn00907_c0: 5,10-methylenetetrahydrofolate:NADP+ oxidoreductase | NADP + 5-10-Methylenetetrahydrofolate ⇌ 5-10-Methenyltetrahydrofolate + NADPH | cytosol | 1.5.1.5 | WP_009624077.1 | -
rxn01211_c0: 5,10-Methenyltetrahydrofolate 5-hydrolase(decyclizing) | H2O + 5-10-Methenyltetrahydrofolate ⇌ H+ + 10-Formyltetrahydrofolate | cytosol | 3.5.4.9 | WP_009624077.1 | -
rxn01654_c0: 5-Formiminotetrahydrofolate ammonia-lyase (cyclizing) | NH3 + 5-10-Methenyltetrahydrofolate → 5-Formiminotetrahydrofolate + 2 H+ | cytosol | 4.3.1.4 | WP_068963409.1 | -
rxn03005_c0: rxn03005 | N-Formyl-GAR + 2 H+ + Tetrahydrofolate ⇌ GAR + H2O + 5-10-Methenyltetrahydrofolate | cytosol | 2.1.2.2 | WP_068962985.1 | -
rxn01652_c0: S-Aminomethyldihydrolipoylprotein:(6S)-tetrahydrofolate aminomethyltransferase (ammonia-forming) | H2O + 5-10-Methenyltetrahydrofolate ⇌ H+ + 5-Formyltetrahydrofolate | cytosol | 2.1.2.10 | WP_068962639.1 | -
rxn01653_c0: 5-Formyltetrahydrofolate cyclo-ligase (ADP-forming) | 5-Formyltetrahydrofolate + ATP → ADP + Phosphate + 5-10-Methenyltetrahydrofolate | cytosol | 6.3.3.2 | WP_068966650.1 | -
rxn00690_c0: Formate:tetrahydrofolate ligase (ADP-forming) | ATP + Formate + Tetrahydrofolate → ADP + Phosphate + 10-Formyltetrahydrofolate | cytosol | 6.3.4.3 | WP_068965448.1 | -
rxn00686_c0: 5,6,7,8-Tetrahydrofolate:NADP+ oxidoreductase | NADP + Tetrahydrofolate ⇌ NADPH + H+ + Dihydrofolate | cytosol | 1.5.1.3 | WP_068965436.1 | -
rxn01602_c0: Dihydrofolate:NADP+ oxidoreductase | Dihydrofolate + NADP ⇌ Folate + NADPH + H+ | cytosol | 1.5.1.3 | WP_068965436.1 | -